Urea cycle in Streptococcus pneumoniae GA05578
Subsystem of AGORA2 Streptococcus pneumoniae GA05578, a genome-scale metabolic model of Streptococcus pneumoniae GA05578, version 2.01. It holds 4 reactions and 2 genes.

- L-Glutamate 5-semialdehyde → 1-Pyrroline-5-carboxylate + H2O + H+ in the cytosol. L-Glutamate 5-Semialdehyde Dehydratase (Spontaneous), no gene assigned.
- Carbamoyl phosphate + Ornithine ⇌ L-citrulline + H+ + phosphate in the cytosol. ornithine carbamoyltransferase (EC 2.1.3.3), encoded by 1069623.3.2105_21.peg.
- H+ + Ornithine → CO2 + Putrescine in the cytosol. Ornithine Decarboxylase (EC 4.1.1.17), no gene assigned.
- S-Adenosylmethioninamine + Putrescine → 5-Methylthioadenosine + H+ + Spermidine in the cytosol. Spermidine Synthase (EC 2.5.1.16), encoded by CN76_RS07340.